EMBL GEMs Actinomyces johnsonii F0542: PHAs Metabolism
Organism: Actinomyces johnsonii F0542
4 reactions and 1 gene.
The model file names no subsystems; reactions are grouped by the subsystem or pathway that their identifiers have in BiGG, VMH, KEGG or MetaCyc, so a group may be only a fragment of its pathway.

1. 3 Hydroxyacyl ACPCoA Transacylase (3HAACOAT140)
   (R)-3-Hydroxytetradecanoyl-[acyl-carrier protein] + CoA <=> Acyl carrier protein + (R)-3-hydroxytetradecanoyl-coa  (cytosol)

2. 3 Hydroxyacyl ACPCoA Transacylase (3HAACOAT80)
   (R)-3-Hydroxyoctanoyl-[acyl-carrier protein] + CoA <=> Acyl carrier protein + (R)-Hydroxyoctanoyl-CoA  (cytosol)

3. 3R  3 Hydroxyacyl CoANADP oxidoreductase (RHACOAR80), EC 1.1.1.36
   3-Oxooctanoyl-CoA + H+ + NADPH <=> NADP+ + (R)-Hydroxyoctanoyl-CoA  (cytosol)
   Genes: WP_034471730.1

4. 3R  3 Hydroxyacyl CoANADP oxidoreductase (RHACOAR140), EC 1.1.1.36
   3-Oxotetradecanoyl-CoA + H+ + NADPH <=> NADP+ + (R)-3-hydroxytetradecanoyl-coa  (cytosol)
   Genes: WP_034471730.1